AGORA2 Klebsiella pneumoniae subsp pneumoniae KPNIH6: Others
Organism: Klebsiella pneumoniae subsp pneumoniae KPNIH6
5 reactions and 11 genes.
Reactions are grouped by the subsystem they have in other AGORA2 strains.

reaction | equation | compartment | EC | gene rule | PMID
2,3-dihydroxybenzoate adenylate synthase | 2,3-Dihydroxybenzoate + ATP + H+ => (2,3-Dihydroxybenzoyl)adenylate + Diphosphate | cytoplasm | 2.7.7.58 | KPNIH6_RS17305 | -
Malonate decarboxylase | Malonate + H+ => Acetate + CO2 | cytoplasm | 4.1.1.89 | unknown gene and KPNIH6_RS20775 and KPNIH6_RS20760 and (WP_004152239.1 or WP_002888347.1) and KPNIH6_RS20765 and KPNIH6_RS20755 and unknown gene | -
NADPH protein-disulfide oxidoreductase | NADP+ + Protein dithiol <=> H+ + NADPH + Protein disulfide | cytoplasm | - | KPNIH6_RS02920 | -
triphosphoribosyl-dephospho-CoA synthase | ATP + Dephospho-CoA + H+ <=> Adenine + 2-(5-triphosphoribosyl)-3-dephospho-CoA | cytoplasm | - | WP_002913827.1 or KPNIH6_RS23410 | -
Peptide-methionine thioredoxin-disulfide S-oxidoreductase | H2O + Peptide-L-methionine + Oxidized thioredoxin <=> Peptide-L-methionine (R)-S-oxide + Reduced thioredoxin | cytoplasm | - | KPNIH6_RS03525 | -

Genes: KPNIH6_RS17305, KPNIH6_RS20775, KPNIH6_RS20760, WP_004152239.1, WP_002888347.1, KPNIH6_RS20765, KPNIH6_RS20755, KPNIH6_RS02920, WP_002913827.1, KPNIH6_RS23410, KPNIH6_RS03525